Carbohydrate metabolism: Pentose phosphate pathway in an organism or community that the file does not name
Subsystem of iRJ1321_auto (svooss/iSO1949_N_oceanica-GEM), a genome-scale metabolic model of an organism or community that the file does not name. It holds 18 reactions and 27 genes.

1. Deoxyribokinase, EC 2.7.1.15
   Adenosine 5-triphosphate + Deoxyribose => Proton + Adenosine 5-diphosphate + 2-Deoxy-D-ribose 5-phosphate  (cytoplasm)
   Genes: Naga_100005g128

2. deoxyribose-phosphate aldolase, EC 4.1.2.4
   2-Deoxy-D-ribose 5-phosphate => Acetaldehyde + D-Glyceraldehyde 3-phosphate  (cytoplasm)
   Genes: Naga_100005g128

3. transketolase, EC 2.2.1.1
   D-Xylulose 5-phosphate + D-Erythrose 4-phosphate <=> D-Fructose 6-phosphate + D-Glyceraldehyde 3-phosphate  (cytoplasm)
   Genes: Naga_100062g4 or Naga_100001g128

4. transketolase, EC 2.2.1.1
   D-Glyceraldehyde 3-phosphate + Sedoheptulose 7-phosphate <=> D-Xylulose 5-phosphate + Ribose 5-phosphate  (cytoplasm)
   Genes: Naga_100062g4 or Naga_100001g128

5. ribose-phosphate diphosphokinase, EC 2.7.6.1
   Adenosine 5-triphosphate + Ribose 5-phosphate => Proton + Adenosine 5-monophosphate + 5-Phospho-alpha-D-ribose 1-diphosphate  (cytoplasm)
   Genes: Naga_100019g51 or Naga_100250g4 or Naga_100444g1 or Naga_101096g1 or Naga_100124g18

6. ribulose-phosphate 3-epimerase, EC 5.1.3.1
   D-Ribulose 5-phosphate <=> D-Xylulose 5-phosphate  (cytoplasm)
   Genes: Naga_100068g9 or Naga_100092g19

7. ribokinase, EC 2.7.1.15
   Adenosine 5-triphosphate + D-Ribose => Proton + Adenosine 5-diphosphate + Ribose 5-phosphate  (cytoplasm)
   Genes: Naga_100005g128 or Naga_100580g1 or Naga_100056g31

8. glucose-6-phosphate dehydrogenase (nadp+), EC 1.1.1.49
   Nicotinamide adenine dinucleotide phosphate + alpha-d-glucose 6-phosphate => Proton + Reduced nicotinamide adenine dinucleotide phosphate + 6-Phospho-D-glucono-1,5-lactone  (chloroplast)
   Genes: Naga_100005g94 or Naga_100054g4

9. 6-phosphogluconolactonase, EC 3.1.1.31
   Water + 6-Phospho-D-glucono-1,5-lactone => Proton + 6-Phospho-D-gluconate  (chloroplast)
   Genes: Naga_100012g89

10. phosphogluconate dehydrogenase (nadp+-dependent, decarboxylating), EC 1.1.1.44
   Nicotinamide adenine dinucleotide phosphate + 6-Phospho-D-gluconate => Reduced nicotinamide adenine dinucleotide phosphate + Carbon dioxide + D-Ribulose 5-phosphate  (chloroplast)
   Genes: Naga_100643g2 or Naga_100039g13 or Naga_100721g4 or Naga_100078g17 or Naga_100008g119 or Naga_100036g47 or Naga_100009g12 or Naga_100136g4

11. ribose-5-phosphate isomerase, EC 5.3.1.6
   Ribose 5-phosphate <=> D-Ribulose 5-phosphate  (chloroplast)
   Genes: Naga_100018g63

12. ribulose-phosphate 3-epimerase, EC 5.1.3.1
   D-Xylulose 5-phosphate <=> D-Ribulose 5-phosphate  (chloroplast)
   Genes: Naga_100068g9 or Naga_100092g19

13. gluconolactonase, EC 3.1.1.17
   Water + D-Glucono-1,5-lactone => Proton + D-Gluconate  (cytoplasm)
   Genes: Naga_100317g1

14. phosphogluconate dehydrogenase (nadp+-dependent, decarboxylating), EC 1.1.1.44
   Nicotinamide adenine dinucleotide phosphate + 6-Phospho-D-gluconate => Carbon dioxide + Reduced nicotinamide adenine dinucleotide phosphate + D-Ribulose 5-phosphate  (cytoplasm)
   Genes: Naga_100643g2 or Naga_100039g13 or Naga_100721g4 or Naga_100078g17 or Naga_100008g119 or Naga_100036g47 or Naga_100009g12 or Naga_100136g4

15. transaldolase, EC 2.2.1.2
   D-Glyceraldehyde 3-phosphate + Sedoheptulose 7-phosphate <=> D-Erythrose 4-phosphate + D-Fructose 6-phosphate  (chloroplast)
   Genes: Naga_100215g12 or Naga_100017g20

16. transketolase, EC 2.2.1.1
   D-Erythrose 4-phosphate + D-Xylulose 5-phosphate <=> D-Glyceraldehyde 3-phosphate + D-Fructose 6-phosphate  (chloroplast)
   Genes: Naga_100062g4 or Naga_100001g128

17. transketolase, EC 2.2.1.1
   D-Glyceraldehyde 3-phosphate + Sedoheptulose 7-phosphate <=> Ribose 5-phosphate + D-Xylulose 5-phosphate  (chloroplast)
   Genes: Naga_100062g4 or Naga_100001g128

18. ribose-phosphate diphosphokinase, EC 2.7.6.1
   Adenosine 5-triphosphate + Ribose 5-phosphate => Proton + Adenosine 5-monophosphate + 5-Phospho-alpha-D-ribose 1-diphosphate  (chloroplast)
   Genes: Naga_100019g51 or Naga_100250g4 or Naga_100444g1 or Naga_101096g1 or Naga_100124g18

Genes: Naga_100215g12, Naga_100017g20, Naga_100018g63, Naga_100068g9, Naga_100092g19, Naga_100062g4, Naga_100001g128, Naga_100005g128, Naga_100580g1, Naga_100056g31, Naga_100005g94, Naga_100054g4, Naga_100012g89, Naga_100317g1, Naga_100643g2, Naga_100039g13, Naga_100721g4, Naga_100078g17, Naga_100008g119, Naga_100036g47, Naga_100009g12, Naga_100136g4, Naga_100019g51, Naga_100250g4, Naga_100444g1, Naga_101096g1, Naga_100124g18